Terpenoid backbone biosynthesis in Lactobacillus delbrueckii subsp. allosunkii
Subsystem of Lactobacillus delbrueckii subsp. sunkii strain JCM 17838 (Tjmoutinho/Lactobacillus), a genome-scale metabolic model of Lactobacillus delbrueckii subsp. allosunkii. It holds 9 reactions and 9 genes.
The model file names no subsystems; reactions are grouped by the subsystem or pathway that their identifiers have in BiGG, VMH, KEGG or MetaCyc, so a group may be only a fragment of its pathway.

1. ATP:(R)-mevalonate 5-phosphotransferase (rxn01607_c), EC 2.7.1.36
   ATP + Mevalonic acid ⇌ ADP + H+ + 5-phosphomevalonate  (cytosol)
   Genes: 1050107_._4_._peg_._878 or (1050107_._4_._peg_._1465 or 1050107_._4_._peg_._57)

2. ATP:(R)-5-phosphomevalonate phosphotransferase (rxn02322_c), EC 2.7.4.2
   ATP + H+ + 5-phosphomevalonate ⇌ ADP + 5-diphosphomevalonate  (cytosol)
   Genes: 1050107_._4_._peg_._876

3. ATP:(R)-5-diphosphomevalonate carboxy-lyase (adding ATP; isopentenyl-diphosphate-forming) (rxn00829_c), EC 4.1.1.33
   ATP + 5-diphosphomevalonate → ADP + Phosphate + CO2 + Isopentenyldiphosphate  (cytosol)
   Genes: 1050107_._4_._peg_._877

4. Isopentenyl-diphosphate delta3-delta2-isomerase (rxn00830_c), EC 5.3.3.2
   Isopentenyldiphosphate ⇌ DMAPP  (cytosol)
   Genes: 1050107_._4_._peg_._875

5. Dimethylallyl-diphosphate:isopentenyl-diphosphate (rxn01213_c), EC 2.5.1.1
   Isopentenyldiphosphate + DMAPP → PPi + H+ + Geranyldiphosphate  (cytosol)
   Genes: 1050107_._4_._peg_._1258

6. Geranyl-diphosphate:isopentenyl-diphosphate geranyltrans-transferase (rxn01466_c), EC 2.5.1.10
   Isopentenyldiphosphate + Geranyldiphosphate → PPi + H+ + Farnesyldiphosphate  (cytosol)
   Genes: 1050107_._4_._peg_._1258 or 1050107_._4_._peg_._1258

7. Undecaprenyl diphosphate synthase (rxn09345_c), EC 2.5.1.31
   8 Isopentenyldiphosphate + Farnesyldiphosphate ⇌ 8 PPi + 8 H+ + Bactoprenyl diphosphate  (cytosol)
   Genes: 1050107_._4_._peg_._1192

8. (2E,6E)-farnesyl-diphosphate:isopentenyl-diphosphate farnesyltranstransferase (adding 3 isopentenyl units) (rxn13477_c), EC 2.5.1.83
   3 Isopentenyldiphosphate + Farnesyldiphosphate → 3 PPi + 3 H+ + all-trans-Hexaprenyl diphosphate  (cytosol)

9. (R)-Mevalonate:NAD+ oxidoreductase (CoA-acetylating) (rxn01500_c), EC 1.1.1.88
   2 NAD + CoA + Mevalonic acid ⇌ 2 NADH + 2 H+ + HMG-CoA  (cytosol)
   Genes: 1050107_._4_._peg_._806

Genes: 1050107_._4_._peg_._875, 1050107_._4_._peg_._877, 1050107_._4_._peg_._878, 1050107_._4_._peg_._1465, 1050107_._4_._peg_._57, 1050107_._4_._peg_._806, 1050107_._4_._peg_._1258, 1050107_._4_._peg_._876, 1050107_._4_._peg_._1192